Aminoacyl-tRNA biosynthesis in Fusobacterium sp. clos 1 1 (metagenomic species pangenome msp_0956)
Subsystem of Gut microbiome atlas model msp_0956, a genome-scale metabolic model of Fusobacterium sp. clos 1 1 (metagenomic species pangenome msp_0956). It holds 16 reactions.
The model file names no subsystems; reactions are grouped by the subsystem or pathway that their identifiers have in BiGG, VMH, KEGG or MetaCyc, so a group may be only a fragment of its pathway.

reaction | equation | compartment | EC | gene rule | PMID
L-Tyrosine:tRNA(Tyr) ligase (AMP-forming) | ATP + H+ + L-Tyrosine + tRNA(Tyr) -> PPi + AMP + L-Tyrosyl-tRNA(Tyr) | cytosol | 6.1.1.1 | - | -
L-Alanine:tRNA(Ala) ligase (AMP-forming) | ATP + L-Alanine + H+ + tRNA(Ala) -> PPi + AMP + L-Alanyl-tRNA | cytosol | 6.1.1.7 | - | -
L-Arginine:tRNA(Arg) ligase (AMP-forming) | ATP + L-Arginine + H+ + tRNA(Arg) -> PPi + AMP + L-Arginyl-tRNA | cytosol | 6.1.1.19 | - | -
L-Asparagine:tRNA(Asn) ligase (AMP-forming) | ATP + H+ + L-Asparagine + tRNA(Asn) -> PPi + AMP + Asn-tRNA(Asn) | cytosol | 6.1.1.22 | - | -
L-Cysteine:tRNA(Cys) ligase (AMP-forming) | ATP + H+ + L-Cysteine + tRNA(Cys) -> PPi + AMP + L-Cysteinyl-tRNA(Cys) | cytosol | 6.1.1.16 | - | -
Glycine:tRNA(Gly) ligase (AMP-forming) | ATP + Glycine + H+ + tRNA(Gly) -> PPi + AMP + Glycyl-tRNA(Gly) | cytosol | 6.1.1.14 | - | -
L-Histidine:tRNA(His) ligase (AMP-forming) | ATP + H+ + L-Histidine + tRNA(His) -> PPi + AMP + L-Histidyl-tRNA(His) | cytosol | 6.1.1.21 | - | -
L-Isoleucine:tRNA(Ile) ligase (AMP-forming) | ATP + H+ + L-Isoleucine + tRNA(Ile) -> PPi + AMP + L-Isoleucyl-tRNA(Ile) | cytosol | 6.1.1.5 | - | -
L-Leucine:tRNA(Leu) ligase (AMP-forming) | ATP + H+ + L-Leucine + tRNA(Leu) -> PPi + AMP + L-Leucyl-tRNA | cytosol | 6.1.1.4 | - | -
L-Methionine:tRNAMet ligase (AMP-forming) | ATP + L-Methionine + H+ + tRNA(Met) -> PPi + AMP + L-Methionyl-tRNA | cytosol | 6.1.1.10 | - | -
L-Phenylalanine:tRNA(Ala) ligase (AMP-forming) | ATP + L-Phenylalanine + H+ + tRNA(Phe) -> PPi + AMP + L-Phenylalanyl-tRNA(Phe) | cytosol | 6.1.1.20 | - | -
L-Proline:tRNA(Pro) ligase (AMP-forming) | ATP + H+ + L-Proline + tRNA(Pro) -> PPi + AMP + L-Prolyl-tRNA(Pro) | cytosol | 6.1.1.15 | - | -
L-Serine:tRNA(Ser) ligase (AMP-forming) | ATP + L-Serine + tRNA(Ser) -> PPi + AMP + L-Seryl-tRNA(Ser) | cytosol | 6.1.1.11 | - | -
L-Tryptophan -tRNA(Trp) ligase (AMP-forming) | ATP + L-Tryptophan + H+ + tRNA(Trp) -> PPi + AMP + L-Tryptophanyl-tRNA(Trp) | cytosol | 6.1.1.2 | - | -
L-Valine:tRNAVal ligase (AMP-forming) | ATP + H+ + L-Valine + tRNA(Val) -> PPi + AMP + L-Valyl-tRNA(Val) | cytosol | 6.1.1.9 | - | -
L-Aspartate:tRNA(Asp) ligase (AMP-forming) | ATP + L-Aspartate + H+ + tRNA(Asp) -> PPi + AMP + L-Aspartyl-tRNA(Asp) | cytosol | 6.1.1.12, 6.1.1.23 | - | -